A KEGG organism pathway
Organism: Methanothermobacter sp. CaT2 (Prokaryotes > Archaea > Methanobacteriota > Methanothermobacter)
Projected from a reference pathway through KEGG orthologs, so not all of it need apply to this organism.

[Reactions]
- L-Tyrosine <=> 3-(4-Hydroxyphenyl)pyruvate. L-Tyrosine + 2-Oxoglutarate <=> 3-(4-Hydroxyphenyl)pyruvate + L-Glutamate (R00734, EC 2.6.1.9). Catalysed by histidinol-phosphate aminotransferase: MTCT_1446.
- Prephenate => 3-(4-Hydroxyphenyl)pyruvate. Prephenate + NAD+ <=> 3-(4-Hydroxyphenyl)pyruvate + CO2 + NADH + H+ (R01728, EC 1.3.1.12). Catalysed by prephenate dehydrogenase: MTCT_1497.

The pathway described above: Novobiocin biosynthesis - Methanothermobacter sp. CaT2
KEGG pathway metc00401
Class: Metabolism > Biosynthesis of other secondary metabolites
